Tryptophan metabolism in Bacteroides sp. 3_1_33FAA
Subsystem of AGORA 1.03 Bacteroides sp. 3_1_33FAA, a genome-scale metabolic model of Bacteroides sp. 3_1_33FAA. It holds 9 reactions and 8 genes.

- chorismate + L-glutamine -> anthranilate + L-glutamate(1-) + H+ + pyruvate in the cytosol. anthranilate synthase (EC 4.1.3.27), encoded by 457391.3.peg.1663 and 457391.3.peg.1664.
- anthranilate + 5-Phospho-alpha-D-ribose 1-diphosphate -> Diphosphate + N-(5-Phospho-D-ribosyl)anthranilate in the cytosol. anthranilate phosphoribosyltransferase (EC 2.4.2.18), encoded by 457391.3.peg.1665.
- N-(5-Phospho-D-ribosyl)anthranilate <-> 1-(2-Carboxyphenylamino)-1-deoxy-D-ribulose 5-phosphate in the cytosol. phosphoribosylanthranilate isomerase (EC 5.3.1.24), encoded by 457391.3.peg.1667.
- 1-(2-Carboxyphenylamino)-1-deoxy-D-ribulose 5-phosphate + H+ -> C-(3-Indolyl)-glycerol 3-phosphate + CO2 + H2O in the cytosol. indole-3-glycerol-phosphate synthase (EC 4.1.1.48), encoded by 457391.3.peg.1666.
- C-(3-Indolyl)-glycerol 3-phosphate + L-serine -> Glyceraldehyde 3-phosphate + H2O + L-tryptophan in the cytosol. tryptophan synthase (indoleglycerol phosphate) (EC 4.2.1.20), encoded by 457391.3.peg.1662 and 457391.3.peg.1668.
- 2-Oxoglutarate + L-tryptophan <-> L-glutamate(1-) + Indolepyruvate in the cytosol. tryptophan transaminase (EC 2.6.1.27), encoded by 457391.3.peg.755.
- C-(3-Indolyl)-glycerol 3-phosphate -> Glyceraldehyde 3-phosphate + Indole in the cytosol. tryptophan synthase (indoleglycerol phosphate) (EC 4.1.2.8, 4.2.1.20), encoded by 457391.3.peg.1662 and 457391.3.peg.1668.
- Indole + L-serine -> H2O + L-tryptophan in the cytosol. tryptophan synthase (indole) (EC 4.2.1.122, 4.2.1.20), encoded by 457391.3.peg.1662 and 457391.3.peg.1668.
- chorismate + Ammonium -> anthranilate + H2O + H+ + pyruvate in the cytosol. anthranilate synthase 2 (EC 4.1.3.27), encoded by 457391.3.peg.1663 and 457391.3.peg.1664.

Genes: 457391.3.peg.1665, 457391.3.peg.1663, 457391.3.peg.1664, 457391.3.peg.1666, 457391.3.peg.1667, 457391.3.peg.1662, 457391.3.peg.1668, 457391.3.peg.755